AGORA2 Bacillus thuringiensis serovar tochigiensis BGSC 4Y1: Reactions with no subsystem
Organism: Bacillus thuringiensis serovar tochigiensis BGSC 4Y1
23 reactions and 54 genes.

1. ATP synthase (four protons for one ATP), EC 3.6.3.14
   ADP [cytosol] + 4 H+ [extracellular space] + phosphate [cytosol] → ATP [cytosol] + H2O [cytosol] + 3 H+ [cytosol]
   Genes: BTHUR0001_RS26430 and unknown gene and BTHUR0001_RS26425 and (BTHUR0001_RS26400 or BTHUR0001_RS04585 or BTHUR0001_RS23670 or BTHUR0001_RS15875) and BTHUR0001_RS26440 and unknown genes and BTHUR0001_RS26435 and BTHUR0001_RS26420
   MetaNetX MNXR81785

2. cytochrome oxidase bd (ubiquinol-8: 2 protons), EC 1.10.3.14
   2 H+ [cytosol] + 0.5 O2 [cytosol] + Ubiquinol-8 [cytosol] → H2O [cytosol] + 2 H+ [extracellular space] + Ubiquinone-8 [cytosol]
   Genes: ((BTHUR0001_RS25780 or BTHUR0001_RS23775 or BTHUR0001_RS08635) and (BTHUR0001_RS23770 or BTHUR0001_RS25785 or BTHUR0001_RS08630 or BTHUR0001_RS19370)) or unknown genes and BTHUR0001_RS22415 and unknown genes and BTHUR0001_RS08620 and BTHUR0001_RS08625 and unknown genes
   MetaNetX MNXR55178

3. menaquinol oxidase (7:2 protons), EC 1.10.3.12
   4 H+ [cytosol] + Menaquinol 7 [cytosol] + 0.5 O2 [cytosol] → H2O [cytosol] + 4 H+ [extracellular space] + Menaquinone 7 [cytosol]
   Genes: BTHUR0001_RS03285 and BTHUR0001_RS03275 and BTHUR0001_RS03280 and BTHUR0001_RS03270
   MetaNetX MNXR94323

4. Cytochrome-c reductase (menaquinol 7: 3 protons), EC 1.10.2.2
   2 Ferricytochrome c [cytosol] + H+ [cytosol] + Menaquinol 7 [cytosol] ⇌ 2 Ferrocytochrome C [cytosol] + 3 H+ [extracellular space] + Menaquinone 7 [cytosol]
   Genes: BTHUR0001_RS07920 and BTHUR0001_RS07915 and BTHUR0001_RS07925
   MetaNetX MNXR94321

5. cytochrome-c oxidase (2 protons), EC 1.9.3.1
   2 Ferrocytochrome C + 2 H+ + 0.5 O2 → 2 Ferricytochrome c + H2O  (cytosol)
   Genes: BTHUR0001_RS18795 or BTHUR0001_RS18810 or BTHUR0001_RS18800 or BTHUR0001_RS18805
   MetaNetX MNXR68605

6. cytochrome-c oxidase (H+/e- = 2), EC 1.9.3.1
   2 Ferrocytochrome C [cytosol] + 6 H+ [cytosol] + 0.5 O2 [cytosol] → 2 Ferricytochrome c [cytosol] + H2O [cytosol] + 4 H+ [extracellular space]
   Genes: BTHUR0001_RS18795 and BTHUR0001_RS18805 and BTHUR0001_RS18800 and BTHUR0001_RS18810
   MetaNetX MNXR80471

7. FMNH2-dependent monooxygenase, EC 1.14.14.5
   Reduced FMN + Isethionic acid + O2 → FMN + glycolaldehyde + H2O + H+ + Sulfite  (cytosol)
   Genes: BTHUR0001_RS13670
   MetaNetX MNXR82815

8. FMNH2-dependent monooxygenase (methanesulfonate), EC 1.14.14.34, 1.14.14.5, 1.14.14.
   Reduced FMN + methanesulfonate + O2 → formaldehyde + FMN + H2O + H+ + Sulfite  (cytosol)
   Genes: BTHUR0001_RS13670
   MetaNetX MNXR82816

9. FMNH2-dependent monooxygenase (ethanesulfonate)
   ethanesulfonate + Reduced FMN + O2 → Acetaldehyde + FMN + H2O + H+ + Sulfite  (cytosol)
   Genes: BTHUR0001_RS13670
   MetaNetX MNXR82817

10. FMNH2-dependent monooxygenase (butanesulfonate), EC 1.14.14.5
   butanesulfonate + Reduced FMN + O2 → Butanal + FMN + H2O + H+ + Sulfite  (cytosol)
   Genes: BTHUR0001_RS13670
   MetaNetX MNXR82818

11. FMN-dependent monooxygenase (hexanesulfonate)
   Reduced FMN + hexanesulfonate + O2 → FMN + H2O + H+ + hexanal + Sulfite  (cytosol)
   Genes: BTHUR0001_RS13670
   MetaNetX MNXR94327

12. FMNH2-dependent monooxygenase (sulfoacetate)
   Reduced FMN + O2 + sulfoacetate → FMN + glyoxylate + H2O + H+ + Sulfite  (cytosol)
   Genes: BTHUR0001_RS13670
   MetaNetX MNXR82820

13. hydrogenase (ubiquinone-8: 2 protons), EC 1.12.99.6
   Hydrogen [cytosol] + 2 H+ [cytosol] + Ubiquinone-8 [cytosol] → 2 H+ [extracellular space] + Ubiquinol-8 [cytosol]
   Genes: unknown genes and BTHUR0001_RS14240 and unknown genes and (BTHUR0001_RS25780 or BTHUR0001_RS08635 or BTHUR0001_RS23775) and unknown genes
   MetaNetX MNXR69266

14. NADH dehydrogenase (ubiquinone-8 ), EC 1.6.5.3
   H+ + NADH + Ubiquinone-8 → NAD+ + Ubiquinol-8  (cytosol)
   Genes: (BTHUR0001_RS05930 or BTHUR0001_RS25030 or BTHUR0001_RS24340 or BTHUR0001_RS24520 or BTHUR0001_RS29725) or BTHUR0001_RS14750
   MetaNetX MNXR83430

15. NADH dehydrogenase (ubiquinone-8 & 3.5 protons), EC 1.6.5.3
   4.5 H+ [cytosol] + NADH [cytosol] + Ubiquinone-8 [cytosol] → 3.5 H+ [extracellular space] + NAD+ [cytosol] + Ubiquinol-8 [cytosol]
   Genes: BTHUR0001_RS26025 and BTHUR0001_RS26035 and BTHUR0001_RS26015 and BTHUR0001_RS26020 and BTHUR0001_RS26000 and unknown gene and BTHUR0001_RS26160 and unknown gene and BTHUR0001_RS26005 and BTHUR0001_RS26030 and BTHUR0001_RS26010 and unknown gene and BTHUR0001_RS26155 and unknown gene
   MetaNetX MNXR83431

16. NADH dehydrogenase (demethylmenaquinone-8 & 0 protons), EC 1.6.5.3
   2-Demethylmenaquinone 8 + H+ + NADH → 2-Demethylmenaquinol 8 + NAD+  (cytosol)
   Genes: (BTHUR0001_RS29725 or BTHUR0001_RS24520 or BTHUR0001_RS24340 or BTHUR0001_RS25030 or BTHUR0001_RS05930) or BTHUR0001_RS14750
   MetaNetX MNXR26765

17. Nitrate reductase (Ubiquinol-8), EC 1.7.99.4
   2 H+ [cytosol] + Nitrate [cytosol] + Ubiquinol-8 [cytosol] → H2O [cytosol] + 2 H+ [extracellular space] + Nitrite [cytosol] + Ubiquinone-8 [cytosol]
   Genes: BTHUR0001_RS09680 and BTHUR0001_RS09690 and BTHUR0001_RS09675 and BTHUR0001_RS09685
   MetaNetX MNXR55771

18. nitrite Reductase (NADH), EC 1.7.1.15
   5 H+ + 3 NADH + Nitrite → 2 H2O + 3 NAD+ + Ammonium  (cytosol)
   Genes: BTHUR0001_RS10035 and BTHUR0001_RS10040 and unknown gene
   MetaNetX MNXR83471

19. Nitrite reductase (NADP), EC 1.7.1.4
   5 H+ + 3 NADPH + Nitrite → 2 H2O + 3 NADP+ + Ammonium  (cytosol)
   Genes: BTHUR0001_RS10040 or BTHUR0001_RS10035
   MetaNetX MNXR83472

20. cytochrome oxidase bd (menaquinol-8: 2 protons), EC 1.10.3.12
   2 H+ [cytosol] + Menaquinol 8 [cytosol] + 0.5 O2 [cytosol] → H2O [cytosol] + 2 H+ [extracellular space] + Menaquinone 8 [cytosol]
   Genes: (BTHUR0001_RS25780 or BTHUR0001_RS08635 or BTHUR0001_RS23775) or (BTHUR0001_RS08630 or BTHUR0001_RS19370 or BTHUR0001_RS23770 or BTHUR0001_RS25785) or BTHUR0001_RS22415
   MetaNetX MNXR68616

21. NADH dehydrogenase (menaquinone-8 & 0 protons), EC 1.6.5.3
   H+ + Menaquinone 8 + NADH → Menaquinol 8 + NAD+  (cytosol)
   Genes: (BTHUR0001_RS29725 or BTHUR0001_RS05930 or BTHUR0001_RS24520 or BTHUR0001_RS25030 or BTHUR0001_RS24340) or BTHUR0001_RS14750
   MetaNetX MNXR83428

22. Nitrate reductase (Menaquinol-8), EC 1.7.99.4
   2 H+ [cytosol] + Menaquinol 8 [cytosol] + Nitrate [cytosol] → H2O [cytosol] + 2 H+ [extracellular space] + Menaquinone 8 [cytosol] + Nitrite [cytosol]
   Genes: BTHUR0001_RS10040 or (BTHUR0001_RS09685 and BTHUR0001_RS09675 and BTHUR0001_RS09690 and BTHUR0001_RS09680)
   MetaNetX MNXR69545

23. bio1
   0.0079397 10-Formyltetrahydrofolate + 0.0079397 2-Demethylmenaquinone 8 + 0.0079397 5-Methyltetrahydrofolate + 0.0079397 acyl carrier protein + 0.0018061 Peptidoglycan polymer (n subunits) + 0.0079397 Adenosylcobalamin + 0.0018061 Anteisoheptadecanoyllipoteichoic acid (n=24), linked, unsubstituted + 0.0018061 Anteisoheptadecanoyllipoteichoic acid (n=24), linked, N-acetyl-D-glucosamine + 0.0018061 Anteisoheptadecanoyllipoteichoic acid (n=24), linked, D-alanine substituted + 0.0018061 Anteisoheptadecanoyllipoteichoic acid (n=24), linked, glucose substituted + 0.26756 L-alanine + 0.0079397 S-Adenosyl-L-methionine + 0.1934 L-arginine + 0.14833 L-asparagine + 0.14833 L-aspartate + 41.2914 ATP + 0.0079397 calcium(2+) + 0.0079397 Chloride + 0.0085871 cardiolipin (tetraoctadecanoyl, n-C18:0) + 0.0085871 cardiolipin (14-methyl-hexadecanoyl, anteiso-C17) + 0.0085871 cardiolipin (15-methyl-hexadecanoyl, iso-C17) + 0.0079397 CoA + 0.0079397 Co2+ + 0.026124 CTP + 0.0079397 Cu2+ + 0.056954 L-cysteine + 0.017417 dATP + 0.0094609 dCTP + 0.0094609 dGTP + DNA replication + 0.017417 dTTP + 0.0079397 FAD + 0.0079397 Fe2+ + 0.0079397 Fe3+ + 0.261 L-glutamine + 0.261 L-glutamate + 0.40933 Glycine + 0.0018061 glycerol teichoic acid (n=45), linked, unsubstituted + 0.0018061 glycerol teichoic acid (n=45), linked, D-ala substituted + 0.0018061 glycerol teichoic acid (n=45), linked, glucose substituted + 0.0079397 Reduced glutathione + 0.042403 GTP + 41.257 H+ + 0.081948 L-histidine + 0.0018061 Isoheptadecanoyllipoteichoic acid (n=24), linked, unsubstituted + 0.0018061 Isoheptadecanoyllipoteichoic acid (n=24), linked, N-acetyl-D-glucosamine + 0.0018061 Isoheptadecanoyllipoteichoic acid (n=24), linked, D-alanine substituted + 0.0018061 Isoheptadecanoyllipoteichoic acid (n=24), linked, glucose substituted + 0.27043 L-isoleucine + 0.0079397 potassium + 0.34746 L-leucine + 0.3237 L-lysine + 0.1135 L-methionine + 0.0079397 magnesium + 0.0079397 Mn2+ + 0.0079397 Menaquinone 8 + 0.0079397 NAD+ + 0.0079397 NADP+ + 0.0085871 phosphatidylethanolamine (dioctadecanoyl, n-C18:0) + 0.0085871 Phosphatidylethanolamine (14-methyl-hexadecanoyl, anteiso-C17) + 0.0085871 Phosphatidylethanolamine (15-methyl-hexadecanoyl, iso-C17) + 0.0085871 Phosphatidylglycerol (dioctadecanoyl, n-C18:0) + 0.0085871 Phosphatidylglycerol (14-methyl-hexadecanoyl, anteiso-C17) + 0.0085871 Phosphatidylglycerol (15-methyl-hexadecanoyl, iso-C17) + 0.17619 L-phenylalanine + 0.0079397 Protoheme + 0.16103 L-proline + Protein biosynthesis + 0.0079397 Putrescine + 0.0079397 Pyridoxal 5-phosphate + 0.0079397 Ubiquinone-8 + 0.0079397 Riboflavin + RNA transcription + 0.21675 L-serine + 0.0079397 Siroheme + 0.0079397 sulfate + 0.0079397 Spermidine + 0.0018061 Stearoyllipoteichoic acid (n=24), linked, unsubstituted + 0.0018061 Stearoyllipoteichoic acid (n=24), linked, N-acetyl-D-glucosamine + 0.0018061 Stearoyllipoteichoic acid (n=24), linked, D-alanine substituted + 0.0018061 Stearoyllipoteichoic acid (n=24), linked, glucose substituted + 0.0018061 minor teichoic acid (acetylgalactosamine glucose phosphate, n=30) + 0.001806 teichuronic acid (GlcA + GalNac, 45 repeating unit) + 0.0079397 5,6,7,8-Tetrahydrofolate + 0.0079397 Thiamine diphosphate + 0.18684 L-threonine + 0.054496 L-tryptophan + 0.11104 L-tyrosine + 0.0018061 Undecaprenyl diphosphate + 0.001806 UDP-D-glucuronate + 0.028225 UTP + 0.30772 L-valine + 0.0079397 Zinc → 0.0072242 Peptidoglycan polymer (n-1 subunits) + 41.257 ADP + 0.0079397 apoprotein + Produced biomass + 0.0079397 Cobinamide + 0.0079397 5,6-Dimethylbenzimidazole + 45.354 H2O + 41.2491 phosphate + 0.1849 Diphosphate  (cytosol)